Organism: Drosophila melanogaster
Category: Metabolic

## Description
A triglyceride (TG, triacylglycerol, TAG, or triacylglyceride) is an ester derived from glycerol and three fatty acids. Triglycerides are the main constituents of body fat in humans and other animals, as well as vegetable fat (Wikipedia). De novo biosynthesis of triglycerides is also known as the phosphatidic acid pathway. All membrane-localized enzymes are coloured dark green in the image. First, dihydroxyacetone phosphate (or glycerone phosphate) from glycolysis is used by the cytoplasmic enzyme glycerol-3-phosphate dehydrogenase [NAD(+)] to synthesize sn-glycerol 3-phosphate. Second, the mitochondrial outer membrane enzyme glycerol-3-phosphate acyltransferase esterifies an acyl-group to the sn-1 position of sn-glycerol 3-phosphate to form 1-acyl-sn-glycerol 3-phosphate (lysophosphatidic acid or LPA). The next three steps are localized to the endoplasmic reticulum membrane. The enzyme 1-acyl-sn-glycerol-3-phosphate acyltransferase converts LPA into phosphatidic acid (1,2-diacyl-sn-glycerol 3-phosphate) by esterifying an acyl-group to the sn-2 position of the glycerol backbone. Next, phosphatidate phosphatase catalyzes the conversion of phosphatidic acid into diacylglycerol. Last, the enzyme diacylglycerol O-acyltransferase synthesizes triacylglycerol from diacylglycerol and a fatty acyl-CoA.

## Proteins
Putative phosphatidate phosphatase (wun, Q9V576); BcDNA.GH07066 (mino, Q9Y137); O-acyltransferase (CG8112, Q8MYW9); 1-acyl-sn-glycerol-3-phosphate acyltransferase (Agpat1, Q9VYJ4); Glycerol-3-phosphate dehydrogenase [NAD(+)], cytoplasmic (Gpdh, Q9VML0)

## Metabolites
Coenzyme A; DG(18:1(9Z)/18:1(11Z)/0:0); Dihydroxyacetone phosphate; Eicosanoyl-CoA; Glycerol 3-phosphate; Hydrogen Ion; LPA(18:1(9Z)/0:0); NAD; NADH; Oleoyl-CoA; PA(18:1(9Z)/18:1(11Z)); Phosphate; TG(18:1(9Z)/18:1(11Z)/20:0); Water; cis-Vaccenoyl-CoA

## Reactions
1. NADH + Dihydroxyacetone phosphate + Hydrogen Ion => NAD + Glycerol 3-phosphate; catalyst: Glycerol-3-phosphate dehydrogenase [NAD(+)], cytoplasmic (Gpdh)
2. Oleoyl-CoA + Glycerol 3-phosphate => Coenzyme A + LPA(18:1(9Z)/0:0); catalyst: BcDNA.GH07066 (mino)
3. Transport: LPA(18:1(9Z)/0:0) [Mitochondrial Outer Membrane] => LPA(18:1(9Z)/0:0) [Endoplasmic Reticulum Membrane]
4. LPA(18:1(9Z)/0:0) + cis-Vaccenoyl-CoA => Coenzyme A + PA(18:1(9Z)/18:1(11Z)); catalyst: 1-acyl-sn-glycerol-3-phosphate acyltransferase (Agpat1)
5. Water + PA(18:1(9Z)/18:1(11Z)) => DG(18:1(9Z)/18:1(11Z)/0:0) + Phosphate; catalyst: Phosphatidate phosphatase (wun)
6. Eicosanoyl-CoA + DG(18:1(9Z)/18:1(11Z)/0:0) => TG(18:1(9Z)/18:1(11Z)/20:0) + Coenzyme A; catalyst: O-acyltransferase (CG8112)

## Linked pathways
Glycolysis via Dihydroxyacetone phosphate

Pathway: De Novo Triacylglycerol Biosynthesis TG(18:1(9Z)/18:1(11Z)/20:0) (SMP0096088, PW097111)